MetaCyc:L-citrulline degradation in an organism or community that the file does not name
Subsystem of Model Exported from COBRA Toolbox (emilpaulitz/PCM), a genome-scale metabolic model of an organism or community that the file does not name. It holds 6 reactions and 3 genes.

reaction | equation | compartment | EC | gene rule | PMID
R01395_EXP_1: ATP:carbamate phosphotransferase | Adenosine 5-triphosphate + Carbamate + 3.20597 prot_G00047 -> Adenosine 5-diphosphate + H+, proton + Carbamoyl phosphate | chloroplast | 6.3.5.5 | ATSah_0_1G36610 | -
R01395_REV_EXP_1: ATP:carbamate phosphotransferase (reversible) | Adenosine 5-diphosphate + H+, proton + Carbamoyl phosphate + 3.20597 prot_G00047 -> Adenosine 5-triphosphate + Carbamate | chloroplast | 6.3.5.5 | ATSah_0_1G36610 | -
R01395_EXP_2: ATP:carbamate phosphotransferase | Adenosine 5-triphosphate + Carbamate + 1.25706 prot_G00860 -> Adenosine 5-diphosphate + H+, proton + Carbamoyl phosphate | chloroplast | 6.3.5.5 | ATSah_0_3G36630 | -
R01395_REV_EXP_2: ATP:carbamate phosphotransferase (reversible) | Adenosine 5-diphosphate + H+, proton + Carbamoyl phosphate + 1.25706 prot_G00860 -> Adenosine 5-triphosphate + Carbamate | chloroplast | 6.3.5.5 | ATSah_0_3G36630 | -
R01398: Carbamoyl-phosphate:L-ornithine carbamoyltransferase | L-Ornithine + Carbamoyl phosphate + 0.0126741 prot_G00250 -> Orthophosphate + L-Citrulline | chloroplast | 2.1.3.3 | ATSah_0_1G67350 | -
R01398_REV: Carbamoyl-phosphate:L-ornithine carbamoyltransferase (reversible) | Orthophosphate + L-Citrulline + 0.105617 prot_G00250 -> L-Ornithine + Carbamoyl phosphate | chloroplast | 2.1.3.3 | ATSah_0_1G67350 | -

Genes: ATSah_0_1G36610, ATSah_0_3G36630, ATSah_0_1G67350